Saccharomyces (27410/group-assignment-2021-Group-69420-lycopene-production-in-S.cerevisiae): Transport, extracellular
Organism: an organism or community that the file does not name
45 reactions and 63 genes.
The model file names no subsystems; reactions are grouped by the subsystem or pathway that their identifiers have in BiGG, VMH, KEGG or MetaCyc, so a group may be only a fragment of its pathway.

- 4-Aminobutanoate [extracellular space] + H+ [extracellular space] <-> 4-Aminobutanoate [cytosol] + H+ [cytosol]. 4 aminobutyrate reversible transport in via proton symport, encoded by NP_010071.1 or NP_014993.1.
- Acetaldehyde [extracellular space] <-> Acetaldehyde [cytosol]. Acetaldehyde reversible transport, spontaneous (no gene).
- Acetate [extracellular space] + H+ [extracellular space] <-> Acetate [cytosol] + H+ [cytosol]. Acetate reversible transport via proton symport, encoded by NP_009961.2.
- Adenine [extracellular space] + H+ [extracellular space] -> Adenine [cytosol] + H+ [cytosol]. Adenine transport in via proton symport, encoded by NP_010976.1 or NP_010981.3 or NP_010982.1 or NP_011329.1.
- L-Alanine [extracellular space] + H+ [extracellular space] <-> L-Alanine [cytosol] + H+ [cytosol]. L alanine reversible transport via proton symport, encoded by NP_009905.3 or NP_012965.3 or NP_014622.1 or NP_014993.1 or NP_015058.1.
- L-Arginine [extracellular space] + H+ [extracellular space] -> L-Arginine [cytosol] + H+ [cytosol]. L arganine reversible transport via proton symport, encoded by NP_010851.1 or NP_012965.3 or NP_014129.1.
- Benzoate [extracellular space] <-> Benzoate [cytosol]. Benzoate transport (diffusion), spontaneous (no gene).
- Choline [extracellular space] + H+ [extracellular space] <-> Choline [cytosol] + H+ [cytosol]. Choline transport via proton symport, encoded by NP_011438.1.
- Succinate [cytosol] + Citrate [extracellular space] -> Citrate [cytosol] + Succinate [extracellular space]. Citrate transport via succinate antiport, no gene assigned.
- CO2 [extracellular space] <-> CO2 [cytosol]. CO2 transporter via diffusion, spontaneous (no gene).
- H+ [extracellular space] + D-Lactate [extracellular space] <-> H+ [cytosol] + D-Lactate [cytosol]. D lactate transport via proton symport, encoded by NP_012705.1.
- ATP [cytosol] + H2O [cytosol] + Deoxyribose [extracellular space] -> ADP [cytosol] + H+ [cytosol] + Phosphate [cytosol] + Deoxyribose [cytosol]. Deoxyribose transport via ABC system, encoded by NP_010376.3.
- Fe2+ [extracellular space] -> Fe2+ [cytosol]. Iron  II  transport, encoded by NP_014052.1.
- D-Glucose [extracellular space] + H+ [extracellular space] -> D-Glucose [cytosol] + H+ [cytosol]. D-glucose transport in via proton symport, encoded by NP_014504.1.
- D-Glyceraldehyde [extracellular space] <-> D-Glyceraldehyde [cytosol]. Glyceraldehyde facilitated diffusion, encoded by NP_116601.1.
- Glycolate [extracellular space] + H+ [extracellular space] <-> Glycolate [cytosol] + H+ [cytosol]. Glycolate transport via proton symport, reversible, no gene assigned.
- Glycerol [cytosol] <-> Glycerol [extracellular space]. Glycerol transport via channel, encoded by NP_013057.1 or NP_116601.1.
- Glycine [extracellular space] + H+ [extracellular space] <-> Glycine [cytosol] + H+ [cytosol]. Glycine reversible transport via proton symport, encoded by NP_012965.3 or NP_014622.1 or NP_014993.1 or NP_015058.1.
- Reduced glutathione [extracellular space] -> Reduced glutathione [cytosol]. Glutathione transport, encoded by NP_012323.1.
- Guanine [extracellular space] + H+ [extracellular space] -> Guanine [cytosol] + H+ [cytosol]. Guanine reversible transport via proton symport, encoded by NP_010976.1 or NP_010981.3 or NP_010982.1 or NP_011329.1.
- H2O [extracellular space] <-> H2O [cytosol]. H2O transport via diffusion, encoded by NP_013048.1 or NP_015518.1 (can also be spontaneous).
- Hydrogen sulfide [extracellular space] <-> Hydrogen sulfide [cytosol]. H2St, spontaneous (no gene).
- H+ [extracellular space] + Potassium [extracellular space] -> H+ [cytosol] + Potassium [cytosol]. Potassium reversible transport  via proton symport, encoded by NP_012046.4.
- H+ [extracellular space] + L-Lactate [extracellular space] <-> H+ [cytosol] + L-Lactate [cytosol]. L lactate reversible transport via proton symport, encoded by NP_012705.1.
- H+ [extracellular space] + L-Lysine [extracellular space] -> H+ [cytosol] + L-Lysine [cytosol]. L lysine reversible transport via proton symport, encoded by NP_012965.3 or NP_014131.1.
- ATP [cytosol] + H2O [cytosol] + Maltopentaose [extracellular space] -> ADP [cytosol] + H+ [cytosol] + Maltopentaose [cytosol] + Phosphate [cytosol]. Maltopentaose transport via ABC system, encoded by NP_010376.3.
- ATP [cytosol] + H2O [cytosol] + Maltotetraose [extracellular space] -> ADP [cytosol] + H+ [cytosol] + Maltotetraose [cytosol] + Phosphate [cytosol]. Maltotetraose transport via ABC system (EC 3.6.3), encoded by NP_010376.3.
- H+ [extracellular space] + D-Mannose [extracellular space] -> H+ [cytosol] + D-Mannose [cytosol]. D mannose transport in via proton symport, encoded by NP_010036.1 or NP_010629.3 or NP_010630.1 or NP_010632.1 or NP_010845.1 or NP_011960.2 or NP_011962.1 or NP_011964.1 or NP_012316.1 or NP_012321.1 or NP_012692.3 or NP_013724.1 or NP_014470.1 or NP_014486.1 or NP_014504.1 or NP_116644.1.
- H+ [extracellular space] + Melibiose [extracellular space] -> H+ [cytosol] + Melibiose [cytosol]. Melibiose transport in via symport, no gene assigned.
- H+ [extracellular space] + L-Methionine [extracellular space] <-> H+ [cytosol] + L-Methionine [cytosol]. L methionine reversible transport via proton symport, encoded by NP_009624.4 or NP_009905.3 or NP_010331.3 or NP_010796.1 or NP_011569.1 or NP_011827.1 or NP_012965.3.
- Nicotinate [extracellular space] -> Nicotinate [cytosol]. Nicotinic acid transport, encoded by NP_011776.1.
- Sodium [cytosol] + H+ [extracellular space] -> H+ [cytosol] + Sodium [extracellular space]. Sodium proton antiporter  HNA is 11, encoded by NP_013239.1.
- Ammonium [extracellular space] <-> Ammonium [cytosol]. Ammonia reversible transport, encoded by NP_011636.3 or NP_014257.1 or NP_015464.1 (can also be spontaneous).
- Nitric oxide [extracellular space] <-> Nitric oxide [cytosol]. NO transport (diffusion), no gene assigned.
- O2 [extracellular space] <-> O2 [cytosol]. O2 transport  diffusion, spontaneous (no gene).
- H+ [extracellular space] + Ornithine [extracellular space] -> H+ [cytosol] + Ornithine [cytosol]. Orntithine reversible transport in via proton symport, encoded by NP_010851.1 or NP_012965.3.
- H+ [extracellular space] + Phosphate [extracellular space] <-> H+ [cytosol] + Phosphate [cytosol]. Phosphate reversible transport via symport, encoded by NP_009855.1 or NP_009966.2 or NP_010022.1 or NP_012337.1 or NP_013583.1 or NP_014410.3.
- H+ [extracellular space] + (R)-Pantothenate [extracellular space] <-> H+ [cytosol] + (R)-Pantothenate [cytosol]. Pantothenate reversible transport via proton symport, encoded by NP_009957.1.
- H+ [extracellular space] + L-Proline [extracellular space] <-> H+ [cytosol] + L-Proline [cytosol]. L proline reversible transport via proton symport, encoded by NP_012965.3 or NP_014993.1.
- Pyridoxine [extracellular space] <-> Pyridoxine [cytosol]. Pyridoxine transport via diffusion, no gene assigned.
- H+ [extracellular space] + Pyruvate [extracellular space] <-> H+ [cytosol] + Pyruvate [cytosol]. Pyruvate transport in via proton symport, encoded by NP_012705.1.
- Spermidine [cytosol] + H+ [extracellular space] -> H+ [cytosol] + Spermidine [extracellular space]. Spermidine transport out via proton antiport, encoded by NP_009952.2.
- H+ [extracellular space] + Thiamin [extracellular space] -> H+ [cytosol] + Thiamin [cytosol]. Thiamine transport in via proton symport, encoded by NP_013338.1 or NP_014714.1 or NP_014835.3.
- Urea [extracellular space] <-> Urea [cytosol]. Urea transport via facilitate diffusion, encoded by NP_116601.1.
- H+ [extracellular space] + Uridine [extracellular space] -> H+ [cytosol] + Uridine [cytosol]. Uridine transport in via proton symport, encoded by NP_009380.1 or NP_009511.1.